Others in Enterococcus faecalis ERV41
Subsystem of AGORA2 Enterococcus faecalis ERV41, a genome-scale metabolic model of Enterococcus faecalis ERV41, version 2.01. It holds 3 reactions and 6 genes.

1. Trimetaphosphate hydrolase (TMPH)
   H2O + Trimetaphosphate <=> H+ + triphosphate(5-)  (cytosol)
   Genes: WP_002389647.1

2. triphosphoribosyl-dephospho-CoA synthase (TPRDPCOAS)
   ATP + Dephospho-CoA + H+ <=> Adenine + 2-(5-triphosphoribosyl)-3-dephospho-CoA  (cytosol)
   Genes: WP_002379040.1 or HMPREF1334_RS18390 or WP_002356624.1 or HMPREF1334_RS09450

3. Peptide-methionine thioredoxin-disulfide S-oxidoreductase (TRDOXOX)
   H2O + Peptide-L-methionine + Oxidized thioredoxin <=> Peptide-L-methionine (R)-S-oxide + Reduced thioredoxin  (cytosol)
   Genes: HMPREF1334_RS14790

Genes: WP_002389647.1, WP_002379040.1, HMPREF1334_RS18390, WP_002356624.1, HMPREF1334_RS09450, HMPREF1334_RS14790